One subsystem of Model Exported from COBRA Toolbox (Rimmi-K/chkn26), a genome-scale metabolic model of an organism or community that the file does not name: 15 reactions and 25 genes.

1. Core 4 beta6-GalNAc-transferase, EC 2.4.1.148
   UDP-N-acetyl-alpha-D-glucosamine(2-) + Core 3 => H+ + UDP + Core 4  (cytosol)
   Genes: 427492

2. GalNAc transferase, Golgi apparatus, EC 2.4.1.41
   UDP-N-acetyl-D-galactosamine(2-) + protein-linked serine or threonine residue (O-glycosylation site) => H+ + UDP + Tn antigen  (unknownCompartment3)
   Genes: 420955 or 416796 or 424319 or 420642 or 424324 or 416260 or 421540 or 422561 or 421305 or 420436 or 424177 or 420978 or 422560 or 417480 or 423034 or 423263 or 429501

3. Core 5 alpha-GalNAc-transferase, Golgi apparatus
   UDP-N-acetyl-D-galactosamine(2-) + Tn antigen => H+ + UDP + Core 5  (unknownCompartment3)

4. Core 6 beta-GlcNAc-transferase A, Golgi apparatus, EC 2.4.1.102
   UDP-N-acetyl-alpha-D-glucosamine(2-) + Tn antigen => H+ + UDP + Core 6  (unknownCompartment3)
   Genes: 427260

5. N-acetylgalactosamine 4-beta-galactosyltransferase, Golgi apparatus
   UDP-D-galactose(2-) + Core 6 => H+ + UDP + F1alpha  (unknownCompartment3)

6. Core 7 alpha-GalNAc-transferase, Golgi apparatus
   UDP-N-acetyl-D-galactosamine(2-) + Tn antigen => H+ + UDP + Core 7  (unknownCompartment3)

7. N-acetylgalactosamine 3-alpha-galactosyltransferase, Golgi apparatus
   UDP-D-galactose(2-) + Tn antigen => H+ + UDP + Core 8  (unknownCompartment3)

8. N-acetylgalactosamine 3-beta-galactosyltransferase, Golgi apparatus, EC 2.4.1.122
   UDP-D-galactose(2-) + Tn antigen => H+ + UDP + T antigen (core 1)  (unknownCompartment3)
   Genes: 420575 or 422362

9. alpha 1,4-N-acetylglucosaminyltransferase, Golgi apparatus, EC 2.4.1.-
   UDP-N-acetyl-alpha-D-glucosamine(2-) + T antigen (core 1) => H+ + UDP + GlcNAc-alpha-1,4-Core 1  (unknownCompartment3)
   Genes: 429436

10. Core 2 acetylglucosaminyltransferase, Golgi apparatus, EC 2.4.1.102
   UDP-N-acetyl-alpha-D-glucosamine(2-) + T antigen (core 1) => H+ + UDP + Core 2  (unknownCompartment3)
   Genes: 427260

11. alpha 1,4-N-acetylglucosaminyltransferase, Golgi apparatus, EC 2.4.1.-
   UDP-N-acetyl-alpha-D-glucosamine(2-) + Core 2 => H+ + UDP + GlcNAc-alpha-1,4-Core 2  (unknownCompartment3)
   Genes: 429436

12. beta-galactoside alpha-2,3-sialyltransferase (T antigen), EC 2.4.99.4
   CMP-N-acetyl-beta-neuraminate(2-) + T antigen (core 1) => H+ + CMP + sialyl-T antigen  (unknownCompartment3)
   Genes: 396140 or 395139

13. alpha-N-acetylgalactosaminide alpha-2,6-sialyltransferase, EC 2.4.99.3
   CMP-N-acetyl-beta-neuraminate(2-) + sialyl-T antigen => H+ + CMP + disialyl-T antigen  (unknownCompartment3)
   Genes: 396168

14. alpha-N-acetylgalactosaminide alpha-2,6-sialyltransferase, EC 2.4.99.3
   CMP-N-acetyl-beta-neuraminate(2-) + Tn antigen => H+ + CMP + sialyl-Tn antigen  (unknownCompartment3)
   Genes: 396168

15. beta-galactoside alpha-2,3-sialyltransferase (T antigen), EC 2.4.99.4
   CMP-N-acetyl-beta-neuraminate(2-) + T antigen (core 1) => H+ + CMP + sialyl-T antigen  (unknownCompartment2)
   Genes: 396140

Genes: 429436, 427260, 427492, 420955, 416796, 424319, 420642, 424324, 416260, 421540, 422561, 421305, 420436, 424177, 420978, 422560, 417480, 423034, 423263, 429501, 420575, 422362, 396168, 396140, 395139

Subsystem: O-glycan synthesis